# Benzoate degradation - Clostridium perfringens 13
KEGG pathway cpe00362
Organism: Clostridium perfringens 13 (Prokaryotes > Bacteria > Clostridia > Clostridium)
The steps and any description are KEGG's general ones. This genome's genes are matched to them by orthology.
Class: Metabolism > Xenobiotics biodegradation and metabolism

Reactions
* (S)-3-Hydroxybutanoyl-CoA => Acetoacetyl-CoA. (S)-3-Hydroxybutanoyl-CoA + NADP+ <=> Acetoacetyl-CoA + NADPH + H+ (R01976, EC 1.1.1.157). Catalysed by 3-hydroxybutyryl-CoA dehydrogenase: CPE2297.
* Acetoacetyl-CoA => Acetyl-CoA. 2 Acetyl-CoA <=> CoA + Acetoacetyl-CoA (R00238, EC 2.3.1.9). Catalysed by acetyl-CoA C-acetyltransferase: CPE2195.

Compounds on the reference map, across all species
Pyruvate; Acetyl-CoA; Oxaloacetate; Acetaldehyde; Catechol; Succinyl-CoA; Phenol; 4-Hydroxybenzoate; Benzoate; 2,3-Dihydroxybenzoate; 3,4-Dihydroxybenzoate; Acetoacetyl-CoA; Benzoyl-CoA; Glutaryl-CoA; Hydroquinone; 3-Hydroxybenzoate; 2-Hydroxy-2,4-pentadienoate; 2,5-Dihydroxybenzoate; 2-Hydroxymuconate semialdehyde; 3-Oxoadipate; Crotonoyl-CoA; Pimeloyl-CoA; (S)-3-Hydroxybutanoyl-CoA; 3-Carboxy-cis,cis-muconate; 2-Carboxy-2,5-dihydro-5-oxofuran-2-acetate; Benzene; Resorcinol; 2-Maleylacetate; 3-Oxoadipyl-CoA; Glutaconyl-1-CoA; cis,cis-Muconate; 2-Hydroxymuconate; 4-Methoxybenzoate; Benzene-1,2,4-triol; 4-Hydroxybenzoyl-CoA; gamma-Oxalocrotonate; 2-Oxo-2,3-dihydrofuran-5-acetate; 4-Hydroxy-2-oxopentanoate; 2-Pyrone-4,6-dicarboxylate; 3-Hydroxy-cis,cis-muconate; 4-Oxocyclohexanecarboxylate; cis-1,2-Dihydrobenzene-1,2-diol; 4-Carboxy-4-hydroxy-2-oxoadipate; (1E,3E)-4-Hydroxybuta-1,3-diene-1,2,4-tricarboxylate; trans-4-Hydroxycyclohexanecarboxylate; (1E)-4-Oxobut-1-ene-1,2,4-tricarboxylate; 3-Carboxy-2-hydroxymuconate semialdehyde; 4-Carboxy-2-hydroxymuconate semialdehyde; 3-Carboxy-2,5-dihydro-5-oxofuran-2-acetate; 2-Hydroxy-2-hydropyrone-4,6-dicarboxylate; Parapyruvate; 4-Methylene-2-oxoglutarate; (1R,6S)-1,6-Dihydroxycyclohexa-2,4-diene-1-carboxylate; Cyclohexa-1,5-diene-1-carbonyl-CoA; 2-Aminobenzenesulfonate; 3-Sulfocatechol; 3-Hydroxypimeloyl-CoA; 3-Oxopimeloyl-CoA; 6-Carboxyhex-2-enoyl-CoA; 6-Hydroxycyclohex-1-ene-1-carbonyl-CoA; Cyclohexa-2,5-diene-1-carbonyl-CoA; Cyclohexa-1,4-diene-1-carbonyl-CoA; Cyclohex-1-ene-1-carbonyl-CoA; 2-Hydroxycyclohexane-1-carbonyl-CoA; 2-Oxocyclohexane-1-carbonyl-CoA; 6-Oxocyclohex-1-ene-1-carbonyl-CoA; Cyclohexane-1-carboxylate; Cyclohexane-1-carbonyl-CoA; 5-Carboxy-2-pentenoyl-CoA; (S)-5-Oxo-2,5-dihydrofuran-2-acetate; 3,4-Didehydroadipyl-CoA; 3,4-Didehydroadipyl-CoA semialdehyde; 2,3-Epoxy-2,3-dihydrobenzoyl-CoA; 2,6-Dihydroxybenzoate; cis-4-Hydroxycyclohexane-1-carboxylate; 4-Oxocyclohex-2-ene-1-carboxylate; 4-Oxocyclohex-2,5-dienecarboxylate

Related pathways
* Glycolysis / Gluconeogenesis; Tyrosine metabolism; Phenylalanine metabolism; Folate biosynthesis
